Cardiolipin Biosynthesis CL(a-13:0/i-13:0/i-12:0/i-19:0)[rac] (SMP0379566)

Organism: Homo sapiens
Category: Metabolite Pathway / Metabolic

Description
Cardiolipin (CL) is an important component of the inner mitochondrial membrane where it constitutes about 20% of the total lipid composition. It is essential for the optimal function of numerous enzymes that are involved in mitochondrial energy metabolism (Wikipedia). Cardiolipin biosynthesis occurs mainly in the mitochondria, but there also exists an alternative synthesis route for CDP-diacylglycerol that takes place in the endoplasmic reticulum. This second route may supplement this pathway. All membrane-localized enzymes are coloured dark green in the image. First, dihydroxyacetone phosphate (or glycerone phosphate) from glycolysis is used by the cytosolic enzyme glycerol-3-phosphate dehydrogenase [NAD(+)] to synthesize sn-glycerol 3-phosphate. Second, the mitochondrial outer membrane enzyme glycerol-3-phosphate acyltransferase esterifies an acyl-group to the sn-1 position of sn-glycerol 3-phosphate to form 1-acyl-sn-glycerol 3-phosphate (lysophosphatidic acid or LPA). Third, the enzyme 1-acyl-sn-glycerol-3-phosphate acyltransferase converts LPA into phosphatidic acid (PA or 1,2-diacyl-sn-glycerol 3-phosphate) by esterifying an acyl-group to the sn-2 position of the glycerol backbone. PA is then transferred to the inner mitochondrial membrane to continue cardiolipin synthesis. Fourth, magnesium-dependent phosphatidate cytidylyltransferase catalyzes the conversion of PA into CDP-diacylglycerol. Fifth, CDP-diacylglycerol--glycerol-3-phosphate 3-phosphatidyltransferase synthesizes phosphatidylglycerophosphate (PGP). Sixth, phosphatidylglycerophosphatase and protein-tyrosine phosphatase dephosphorylates PGP to form phosphatidylglycerol (PG). Last, cardiolipin synthase catalyzes the synthesis of cardiolipin by transferring a phosphatidyl group from a second CDP-diacylglycerol to PG. It requires a divalent metal cation cofactor.

Reactions among these elements
1. Dihydroxyacetone phosphate + NADH => Glycerol 3-phosphate + NAD; catalyst: Glycerol-3-phosphate dehydrogenase [NAD(+)], cytoplasmic (GPD1)
2. Anteisotridecanoyl-CoA + Glycerol 3-phosphate => Coenzyme A + LysoPA(a-13:0/0:0); catalyst: Glycerol-3-phosphate acyltransferase (GPAM)
3. LysoPA(a-13:0/0:0) + Isotridecanoyl-CoA => PA(a-13:0/i-13:0) + Coenzyme A; catalyst: 1-Acyl-sn-glycerol-3-phosphate acyltransferase epsilon (AGPAT5)
4. Cytidine triphosphate + PA(a-13:0/i-13:0) => Pyrophosphate + CDP-DG(a-13:0/i-13:0); catalyst: Phosphatidate cytidylyltransferase 2 (CDS2)
5. CDP-DG(a-13:0/i-13:0) + Glycerol 3-phosphate => PGP(a-13:0/i-13:0) + Cytidine monophosphate; catalyst: CDP-diacylglycerol--glycerol-3-phosphate 3-phosphatidyltransferase, mitochondrial (PGS1)

Proteins
Glycerol-3-phosphate dehydrogenase [NAD(+)], cytoplasmic (GPD1, P21695); 1-Acyl-sn-glycerol-3-phosphate acyltransferase epsilon (AGPAT5, Q9NUQ2); Phosphatidate cytidylyltransferase 2 (CDS2, O95674); CDP-diacylglycerol--glycerol-3-phosphate 3-phosphatidyltransferase, mitochondrial (PGS1, Q32NB8); Phosphatidylglycerophosphatase and protein-tyrosine phosphatase 1 (PTPMT1, Q8WUK0); Cardiolipin synthase (CRLS1, Q9UJA2); Glycerol-3-phosphate acyltransferase

Genes in the diagram
GPAM

Metabolites
Anteisotridecanoyl-CoA; CDP-DG(a-13:0/i-13:0); CDP-DG(i-12:0/i-19:0); Coenzyme A; Cytidine monophosphate; Cytidine triphosphate; Dihydroxyacetone phosphate; Glycerol 3-phosphate; Hydrogen Ion; Isotridecanoyl-CoA; LysoPA(a-13:0/0:0); NAD; NADH; PA(a-13:0/i-13:0); PG(16:0/16:0); PGP(a-13:0/i-13:0); Phosphate; Pyrophosphate; Water

References
PMID 16678169, PMID 21173190, PMID 22409430, PMID 16460752, PMID 24549054, PMID 7772607, PMID 14702039, PMID 17974005